Cysteine Metabolism in Achromobacter xylosoxidans
Subsystem of Achromobacter xylosoxidans GCA_028745525.1 (cristalzucsd/Achromobacter_xylosoxidans), a genome-scale metabolic model of Achromobacter xylosoxidans. It holds 13 reactions and 31 genes.
The model file names no subsystems; reactions are grouped by the subsystem or pathway that their identifiers have in BiGG, VMH, KEGG or MetaCyc, so a group may be only a fragment of its pathway.

reaction | equation | compartment | EC | gene rule | PMID
SERAT: Serine O-acetyltransferase | L-Serine + Acetyl-CoA ⇌ O-Acetyl-L-serine + CoA | cytoplasm | 2.3.1.30 | G_MDD7989333__46__1 [MDD7989333.1] | -
CYSS: Cysteine synthase | Hydrogen sulfide + O-Acetyl-L-serine → Acetate + H+ + L-Cysteine | cytoplasm | 2.5.1.47, 2.5.1.65 | G_MDD7988231__46__1 [MDD7988231.1] | -
CYSDS: Cysteine Desulfhydrase | L-Cysteine + H2O → Ammonium + Hydrogen sulfide + Pyruvate | cytoplasm | 4.4.1.28, 4.4.1.8, 4.4.1.1 | G_MDD7989222__46__1 [MDD7989222.1] or G_MDD7990211__46__1 [MDD7990211.1] or G_MDD7989051__46__1 [MDD7989051.1] or G_MDD7989831__46__1 [MDD7989831.1] | -
CYSTA: Cysteine transaminase | 2-Oxoglutarate + L-Cysteine → L-Glutamate + Mercaptopyruvate | cytoplasm | 2.6.1.3, 2.6.1.1 | G_MDD7993255__46__1 [MDD7993255.1] or G_MDD7990272__46__1 [MDD7990272.1] or G_MDD7992885__46__1 [MDD7992885.1] or G_MDD7989701__46__1 [MDD7989701.1] or G_MDD7990216__46__1 [MDD7990216.1] or G_MDD7990216__46__1 [MDD7990216.1] or G_MDD7992480__46__1 [MDD7992480.1] or G_MDD7991156__46__1 [MDD7991156.1] or G_MDD7993086__46__1 [MDD7993086.1] or G_MDD7989166__46__1 [MDD7989166.1] or G_MDD7989166__46__1 [MDD7989166.1] or G_MDD7988726__46__1 [MDD7988726.1] or G_MDD7989842__46__1 [MDD7989842.1] | -
MCPST: 3-mercaptopyruvate sulfurtransferase | Hydrogen cyanide + Mercaptopyruvate → Thiocyanate + H+ + Pyruvate | cytoplasm | 2.8.1.2 | G_MDD7991026__46__1 [MDD7991026.1] | -
AMPTASECG: Alanyl aminopeptidase (cys-gly) | Cys Gly + H2O → L-Cysteine + Glycine | cytoplasm | 3.4.11.2, 3.4.13.18, 3.4.11.23, 3.4.11.1, 3.4.13.- | G_MDD7993306__46__1 [MDD7993306.1] or G_MDD7988488__46__1 [MDD7988488.1] or G_MDD7990467__46__1 [MDD7990467.1] or G_MDD7990999__46__1 [MDD7990999.1] | -
CYSDDS: D-cysteine desulfhydrase | D-Cysteine + H2O → Ammonium + Hydrogen sulfide + Pyruvate | cytoplasm | 4.4.1.15 | G_MDD7990405__46__1 [MDD7990405.1] | -
SADT2: Sulfate adenyltransferase | ATP + H2O + Sulfate + GTP → Phosphate + GDP + Diphosphate + Adenosine 5'-phosphosulfate | cytoplasm | 2.7.7.4 | G_MDD7988213__46__1 [MDD7988213.1] and G_MDD7988212__46__1 [MDD7988212.1] | -
ADSK: Adenylyl-sulfate kinase | ATP + Adenosine 5'-phosphosulfate → H+ + ADP + 3'-Phosphoadenylyl sulfate | cytoplasm | 2.7.1.25 | - | -
PAPSR: Phosphoadenylyl-sulfate reductase (thioredoxin) | 3'-Phosphoadenylyl sulfate + Reduced thioredoxin → 2 H+ + Sulfite + Oxidized thioredoxin + Adenosine 3',5'-bisphosphate | cytoplasm | 1.8.4.8 | (G_MDD7988214__46__1 [MDD7988214.1] and G_MDD7990181__46__1 [MDD7990181.1]) or G_MDD7989625__46__1 [MDD7989625.1] | -
BPNT: 3',5'-bisphosphate nucleotidase | Adenosine 3',5'-bisphosphate + H2O → Phosphate + AMP | cytoplasm | 3.1.3.7, 3.1.3.97 | - | -
SULR: Sulfite reductase (NADPH2) | 5 H+ + Sulfite + 3 NADPH → Hydrogen sulfide + 3 NADP+ + 3 H2O | cytoplasm | 1.8.1.2 | G_MDD7991525__46__1 [MDD7991525.1] | -
PAPSR2: Phosphoadenylyl-sulfate reductase (glutaredoxin) | Glutaredoxin (reduced) + 3'-Phosphoadenylyl sulfate → 2 H+ + Sulfite + Adenosine 3',5'-bisphosphate + Glutaredoxin (oxidized) | cytoplasm | 1.8.4.8 | (G_MDD7988214__46__1 [MDD7988214.1] and G_MDD7988697__46__1 [MDD7988697.1]) or (G_MDD7991536__46__1 [MDD7991536.1] and G_MDD7988214__46__1 [MDD7988214.1]) | -

Genes: G_MDD7989222__46__1, G_MDD7990211__46__1, G_MDD7989051__46__1, G_MDD7989831__46__1, G_MDD7989333__46__1, G_MDD7988214__46__1, G_MDD7990181__46__1, G_MDD7989625__46__1, G_MDD7991525__46__1, G_MDD7993306__46__1, G_MDD7988488__46__1, G_MDD7990467__46__1, G_MDD7990999__46__1, G_MDD7990405__46__1, G_MDD7993255__46__1, G_MDD7990272__46__1, G_MDD7992885__46__1, G_MDD7989701__46__1, G_MDD7990216__46__1, G_MDD7992480__46__1, G_MDD7991156__46__1, G_MDD7993086__46__1, G_MDD7989166__46__1, G_MDD7988726__46__1, G_MDD7989842__46__1, G_MDD7988231__46__1, G_MDD7991026__46__1, G_MDD7988697__46__1, G_MDD7991536__46__1, G_MDD7988213__46__1, G_MDD7988212__46__1